# Cardiolipin Biosynthesis CL(12:0/18:0/18:0/20:1(13Z)) (SMP0007052, PW007910)

Organism: Saccharomyces cerevisiae
Category: Metabolic

## Description
The biosynthesis of cardiolipin (CL) begins in the endoplasmic reticulum. Glycerone phosphate interacts with an NADPH resulting in the release of NADP and glycerol 3-phosphate. Glycerol 3-phosphate reacts with glycerol-3-phosphate O-acyltransferase resulting in the release of 1-acyl-sn-glycerol 3-phosphate (lysophosphatidic acid or LysoPA). The resulting compound reacts with an acyl-CoA via lysophosphatidate acyltransferase, resulting in the release of a phosphatidic acid (PA or 1,2-diacyl-sn-glycerol 3-phosphate). Phosphatidic acid is transported to the mitochondrial outer membrane. Once in, it gets transported into the mitochondrial inner membrane. The phosphatidic acid reacts with cytidine triphosphate through a phosphatidate cytidyltransferase resulting in the release of a CDP-diacylglycerol (CDP-DG). The resulting compound reacts with a glycerol 3-phosphate through a CDP-diacylglycerol-glycerol-3-phosphate 3-phosphatidyltransferase resulting in the release of cytidine monophosphate and phosphatidylglycerophosphate (PGP). PGP reacts with phosphatidylglycerophosphatase GEP4 resulting in the release of phosphatidylglycerol (PG). PG reacts with a CDP-DG through a cardiolipin synthase resulting in the release of CL and cytidine monophosphate. Cardiolipin remodelling begins with the removal of an acyl chain to form 1-monolysocardiolipin (1-MLCL) via the lipase Cld1p. This is followed by the enzyme Taz1p transferring an acyl chain from a phospholipid (e.g. phosphatidylcholine) to reform cardiolipin.

## Reactions
1. Hydrogen Ion + Glycerone phosphate + NADPH => NADP + Glycerol 3-phosphate
2. (2E)-Hexadecenoyl-CoA + Glycerol 3-phosphate => Coenzyme A + 1-palmitoylglycerol 3-phosphate; catalyst: Glycerol-3-phosphate O-acyltransferase (GPT2, SCT1)
3. Palmityl-CoA + 1-palmitoylglycerol 3-phosphate => Coenzyme A + PA(12:0/18:0); catalyst: oleoyl-CoA: lysophosphatidate acyltransferase (LOA1, ALE1, TGL4, SLC1, TGL5)
4. Transport: PA(12:0/18:0) [Endoplasmic Reticulum] => PA(12:0/18:0) [Mitochondrial Outer Membrane]; transporter: ERMES COMPLEX (MMM1, MDM12, MDM10, MDM34)
5. Transport: PA(12:0/18:0) [Mitochondrial Outer Membrane] => PA(12:0/18:0) [Inner Membrane]; transporter: Ups1/Mdm35p heterodimer (UPS1, MDM35)
6. PA(12:0/18:0) + Cytidine triphosphate + Hydrogen Ion => CDP-DG(12:0/18:0) + Pyrophosphate; catalyst: Phosphatidate cytidylyltransferase (CDS1, TAM41); EC 2.7.7.41
7. CDP-DG(12:0/18:0) + Glycerol 3-phosphate => Cytidine monophosphate + Hydrogen Ion + PGP(12:0/18:0); catalyst: CDP-diacylglycerol--glycerol-3-phosphate 3-phosphatidyltransferase (PGS1); EC 2.7.8.5
8. Water + PGP(12:0/18:0) => PG(12:0/18:0) + Phosphate; catalyst: Phosphatidylglycerophosphatase GEP4, mitochondrial (GEP4); EC 3.1.3.27
9. PG(12:0/18:0) + CDP-DG(18:0/20:1(13Z)) => Cytidine monophosphate + CL(12:0/18:0/18:0/20:1(13Z)) + Hydrogen Ion; catalyst: Cardiolipin synthase (CMP-forming) (CRD1); EC 2.7.8.41
10. CL(12:0/18:0/18:0/20:1(13Z)) => CL(12:0/18:0/18:0/20:1(13Z)) (the change is not specified)
11. CL(12:0/18:0/18:0/20:1(13Z)) => 1-MLCL(0:0/12:0/18:0/18:0); catalyst: lipase Cldp1 (CENPK1137D_3078)
12. 1-MLCL(0:0/12:0/18:0/18:0) => 2-MLCL(12:0/18:0/18:0/0:0)
13. 2-MLCL(12:0/18:0/18:0/0:0) => 2-MLCL(12:0/18:0/18:0/0:0) (the change is not specified)
14. 2-MLCL(12:0/18:0/18:0/0:0) => CL(12:0/18:0/18:0/20:1(13Z)); catalyst: transacylase Taz1p (CENPK1137D_1833)

## Proteins
Glycerol-3-phosphate O-acyltransferase 2 (GPT2, P36148); Glycerol-3-phosphate O-acyltransferase 1 (SCT1, P32784); acyl-CoA:lyso-phospholipid acyltransferase (ALE1, Q08548); Probable 1-acyl-sn-glycerol-3-phosphate acyltransferase (SLC1, P33333); Lipase 4 (TGL4, P36165); Lysophosphatidic acid:oleoyl-CoA acyltransferase 1 (LOA1, Q06508); Lipase 5 (TGL5, Q12043); CDP-diacylglycerol--glycerol-3-phosphate 3-phosphatidyltransferase (PGS1, P25578); Phosphatidate cytidylyltransferase, mitochondrial (TAM41, P53230); Phosphatidylglycerophosphatase GEP4, mitochondrial (GEP4, P38812); Protein UPS1, mitochondrial (UPS1, Q05776); Mitochondrial distribution and morphology protein 34 (MDM34, P53083); Phosphatidate cytidylyltransferase (CDS1, P38221); Mitochondrial distribution and morphology protein 35 (MDM35, O60200); Maintenance of mitochondrial morphology protein 1 (MMM1, P41800); Mitochondrial distribution and morphology protein 10 (MDM10, P18409); Mitochondrial distribution and morphology protein 12 (MDM12, Q92328); Cardiolipin synthase (CMP-forming) (CRD1, Q07560); lipase Cldp1 (CENPK1137D_3078, N1P9W4); transacylase Taz1p (CENPK1137D_1833, N1NWI7)

## Metabolites
(2E)-Hexadecenoyl-CoA; 1-MLCL(0:0/12:0/18:0/18:0); 1-palmitoylglycerol 3-phosphate; 2-MLCL(12:0/18:0/18:0/0:0); CDP-DG(12:0/18:0); CDP-DG(18:0/20:1(13Z)); CL(12:0/18:0/18:0/20:1(13Z)); Coenzyme A; Cytidine monophosphate; Cytidine triphosphate; Glycerol 3-phosphate; Glycerone phosphate; Hydrogen Ion; NADP; NADPH; PA(12:0/18:0); PG(12:0/18:0); PGP(12:0/18:0); Palmityl-CoA; Phosphate; Pyrophosphate; Water